One subsystem of 37330.24 (emmamglass/ProbioticsAndWomensHealth), a genome-scale metabolic model of Nocardia nova: 5 reactions and 28 genes.
The model file names no subsystems; reactions are grouped by the subsystem or pathway that their identifiers have in BiGG, VMH, KEGG or MetaCyc, so a group may be only a fragment of its pathway.
Gene identifiers with a prefix, such as pig:EGT29_00785, appear to be sequence matches in KEGG and can belong to other species.

- m-Cresotic acid + NADH + O2 + 2 H+ → 4-Methylcatechol + H2O + NAD + CO2 in the cytosol. Salicylate,Nadh:Oxygen Oxidoreductase (1-Hydroxylating,Decarboxylating) (EC 1.14.13.1), encoded by pig:EGT29_00785 or bcv:Bcav_2779 or sci:B446_23775 or nno:NONO_c26380.
- 3-Methylsalicylate + NADH + O2 + 2 H+ → 3-Methylcatechol + H2O + NAD + CO2 in the cytosol. Salicylate,Nadh:Oxygen Oxidoreductase (1-Hydroxylating,Decarboxylating) (EC 1.14.13.1), encoded by pig:EGT29_00785 or bcv:Bcav_2779 or sci:B446_23775 or nno:NONO_c26380.
- 4-Hydroxymethylsalicylate + NADH + O2 + 2 H+ → 4-Hydroxymethylcatechol + H2O + NAD + CO2 in the cytosol. Salicylate,Nadh:Oxygen Oxidoreductase (1-Hydroxylating,Decarboxylating) (EC 1.14.13.1), encoded by pig:EGT29_00785 or bcv:Bcav_2779 or sci:B446_23775 or nno:NONO_c26380.
- (2-Naphthyl)methanol + NAD ⇌ 2-Naphthaldehyde + NADH + H+ in the cytosol. Alcohol:Nad+ Oxidoreductase (EC 1.1.1.1), encoded by sacd:HS1genome_1845 or atu:Atu1595 or rop:ROP_33600 or nfa:NFA_35620 or nno:NONO_c20190 or nfa:NFA_38820 or nno:NONO_c14340 or nno:NONO_c18250 or dsy:DSY3044 or nno:NONO_c61490 or lpl:lp_0082 or rha:RHA1_ro11170 or nno:NONO_c31650 or mdu:MDUV_31790 or fal:FRAAL5274 or lbi:LEPBI_I3293 or msm:MSMEG_6616 or sai:Saci_2126 or scl:sce0475 or svl:Strvi_4446 or fri:FraEuI1c_4356 or fal:FRAAL2487 or bpe:BP0777 or lil:LA_0325.
- 1-Naphthalenemethanol + NAD ⇌ 1-Naphthaldehyde + NADH + H+ in the cytosol. 1-Hydroxymethylnaphthalene:Nad+ Oxidoreductase (EC 1.1.1.1), encoded by sacd:HS1genome_1845 or atu:Atu1595 or rop:ROP_33600 or nfa:NFA_35620 or nno:NONO_c20190 or nfa:NFA_38820 or nno:NONO_c14340 or nno:NONO_c18250 or dsy:DSY3044 or nno:NONO_c61490 or lpl:lp_0082 or rha:RHA1_ro11170 or nno:NONO_c31650 or mdu:MDUV_31790 or fal:FRAAL5274 or lbi:LEPBI_I3293 or msm:MSMEG_6616 or sai:Saci_2126 or scl:sce0475 or svl:Strvi_4446 or fri:FraEuI1c_4356 or fal:FRAAL2487 or bpe:BP0777 or lil:LA_0325.

Subsystem: Naphthalene degradation